One subsystem of GCF_009874155.1 (pascalaldo/bigg_models_data), a genome-scale metabolic model of an organism or community that the file does not name: 3 reactions and 5 genes.
The model file names no subsystems; reactions are grouped by the subsystem or pathway that their identifiers have in BiGG, VMH, KEGG or MetaCyc, so a group may be only a fragment of its pathway.

- Deamino-NAD+ + H2O → AMP + 2 H+ + Nicotinate D-ribonucleotide in the cytosol. Deamino-NAD+ nucleotidohydrolase (EC 3.6.1.22, 3.6.1.9), encoded by CLOINNGCF_009874155_00625. KEGG R03004; MetaNetX MNXR97624.
- ATP + Deamino-NAD+ + L-Glutamine + H2O → AMP + L-Glutamate + H+ + NAD+ + Diphosphate in the cytosol. Nicotinate-mononucleotide adenylyltransferase (EC 6.3.5.1), encoded by CLOINNGCF_009874155_19125 or CLOINNGCF_009874155_19365. Rhea 24384, 24385; KEGG R00257; MetaNetX MNXR97678.
- Phosphate + N Ribosylnicotinamide ⇌ H+ + Nicotinamide + Alpha-D-Ribose 1-phosphate in the cytosol. Purine nucleoside phosphorylase (EC 2.4.2.1), encoded by CLOINNGCF_009874155_02590 or CLOINNGCF_009874155_03085. KEGG R02294; MetaNetX MNXR103048.

Subsystem: NAD Metabolism